One subsystem of Lactobacillus sp. HMSC075D02 (Tjmoutinho/Lactobacillus), a genome-scale metabolic model of Lactobacillus sp. HMSC075D02: 18 reactions and 23 genes.
The model file names no subsystems; reactions are grouped by the subsystem or pathway that their identifiers have in BiGG, VMH, KEGG or MetaCyc, so a group may be only a fragment of its pathway.

- NAD + beta-D-Glucose <-> NADH + H+ + Gluconolactone in the cytosol. beta-D-Glucose:NAD+ 1-oxoreductase (EC 1.1.1.118, 1.1.1.47), encoded by 1739469_._3_._peg_._1584 or 1739469_._3_._peg_._1584.
- NADP + beta-D-Glucose <-> NADPH + H+ + Gluconolactone in the cytosol. beta-D-Glucose:NADP+ 1-oxoreductase (EC 1.1.1.119, 1.1.1.47), encoded by 1739469_._3_._peg_._1584 or 1739469_._3_._peg_._1584.
- ATP + D-Ribose <-> ADP + H+ + ribose-5-phosphate in the cytosol. ATP:D-ribose 5-phosphotransferase (EC 2.7.1.15), encoded by 1739469_._3_._peg_._49.
- ATP + ribose-5-phosphate <-> AMP + H+ + PRPP in the cytosol. ATP:D-ribose-5-phosphate diphosphotransferase (EC 2.7.6.1), encoded by 1739469_._3_._peg_._2210 or 1739469_._3_._peg_._3012.
- Ribose 1-phosphate <-> ribose-5-phosphate in the cytosol. D-Ribose 1,5-phosphomutase (EC 5.4.2.2, 5.4.2.7), encoded by (1739469_._3_._peg_._1094 or 1739469_._3_._peg_._1971) or 1739469_._3_._peg_._2913.
- ATP + 2-keto-3-deoxygluconate <-> ADP + H+ + 2-Keto-3-deoxy-6-phosphogluconate in the cytosol. ATP:2-dehydro-3-deoxy-D-gluconate 6-phosphotransferase (EC 2.7.1.178, 2.7.1.45), encoded by 1739469_._3_._peg_._1736 or 1739469_._3_._peg_._41.
- 2-Keto-3-deoxy-6-phosphogluconate <-> Pyruvate + Glyceraldehyde3-phosphate in the cytosol. 2-dehydro-3-deoxy-D-gluconate-6-phosphate D-glyceraldehyde-3-phosphate-lyase (EC 4.1.2.-, 4.1.2.14), encoded by (1739469_._3_._peg_._360 or 1739469_._3_._peg_._765) and 1739469_._3_._peg_._360.
- Glyceraldehyde3-phosphate + Sedoheptulose7-phosphate <-> D-fructose-6-phosphate + D-Erythrose4-phosphate in the cytosol. sedoheptulose-7-phosphate:D-glyceraldehyde-3-phosphate glyceronetransferase (EC 2.2.1.2), encoded by 1739469_._3_._peg_._439.
- deoxyribose-5-phosphate <-> Acetaldehyde + Glyceraldehyde3-phosphate in the cytosol. 2-deoxy-D-ribose-5-phosphate acetaldehyde-lyase (D-glyceraldehyde-3-phosphate-forming) (EC 4.1.2.4), encoded by 1739469_._3_._peg_._1970 or 1739469_._3_._peg_._2785.
- ATP + Glycerate <-> ADP + H+ + 2-Phospho-D-glycerate in the cytosol. ATP:(R)-glycerate 2-phosphotransferase (EC 2.7.1.-, 2.7.1.165, 2.7.1.31), encoded by 1739469_._3_._peg_._1164.
- deoxyribose-1-phosphate <-> deoxyribose-5-phosphate in the cytosol. 2-Deoxy-D-ribose 1-phosphate 1,5-phosphomutase (EC 5.4.2.7), encoded by 1739469_._3_._peg_._1094 or 1739469_._3_._peg_._1971.
- ADP + H+ + deoxyribose-5-phosphate <-> ATP + Thyminose in the cytosol. Deoxyribokinase (EC 2.7.1.15), encoded by 1739469_._3_._peg_._49.
- ATP + GLCN <-> ADP + H+ + 6-Phospho-D-gluconate in the cytosol. ATP:D-Gluconate 6-phosphotransferase (EC 2.7.1.12), encoded by 1739469_._3_._peg_._932 or 1739469_._3_._peg_._932.
- NADP + 6-Phospho-D-gluconate -> NADPH + CO2 + D-Ribulose5-phosphate in the cytosol. 6-Phospho-D-gluconate:NADP+ 2-oxidoreductase (decarboxylating) (EC 1.1.1.351, 1.1.1.44), encoded by 1739469_._3_._peg_._825 or 1739469_._3_._peg_._931.
- D-Ribulose5-phosphate <-> D-Xylulose5-phosphate in the cytosol. D-Ribulose-5-phosphate 3-epimerase (EC 5.1.3.1), encoded by 1739469_._3_._peg_._885 or 1739469_._3_._peg_._2501.
- Phosphate + D-Xylulose5-phosphate -> H2O + Glyceraldehyde3-phosphate + Acetylphosphate in the cytosol. D-Xylulose 5-phosphate D-glyceraldehyde-3-phosphate-lyase (adding phosphate; acetyl-phosphate-forming) (EC 4.1.2.22, 4.1.2.9), encoded by 1739469_._3_._peg_._2460.
- NADP + beta-D-Glucose 6-phosphate <-> NADPH + H+ + 6-phospho-D-glucono-1-5-lactone in the cytosol. beta-D-Glucose-6-phosphate:NADP+ 1-oxoreductase (EC 1.1.1.49), encoded by 1739469_._3_._peg_._1265.
- H2O + 6-phospho-D-glucono-1-5-lactone -> H+ + 6-Phospho-D-gluconate in the cytosol. 6-Phospho-D-glucono-1,5-lactone lactonohydrolase (EC 3.1.1.31), encoded by 1739469_._3_._peg_._2046.

Genes: 1739469_._3_._peg_._1584, 1739469_._3_._peg_._360, 1739469_._3_._peg_._765, 1739469_._3_._peg_._49, 1739469_._3_._peg_._1736, 1739469_._3_._peg_._41, 1739469_._3_._peg_._885, 1739469_._3_._peg_._2501, 1739469_._3_._peg_._1164, 1739469_._3_._peg_._2046, 1739469_._3_._peg_._439, 1739469_._3_._peg_._1094, 1739469_._3_._peg_._1971, 1739469_._3_._peg_._1970, 1739469_._3_._peg_._2785, 1739469_._3_._peg_._2210, 1739469_._3_._peg_._3012, 1739469_._3_._peg_._825, 1739469_._3_._peg_._931, 1739469_._3_._peg_._2460, 1739469_._3_._peg_._932, 1739469_._3_._peg_._1265, 1739469_._3_._peg_._2913

Subsystem: Pentose phosphate pathway